One subsystem of 1134454.3 (emmamglass/PATHGENN), a genome-scale metabolic model of Cutibacterium acnes HL096PA1: 8 reactions and 6 genes.
The model file names no subsystems; reactions are grouped by the subsystem or pathway that their identifiers have in BiGG, VMH, KEGG or MetaCyc, so a group may be only a fragment of its pathway.
Gene identifiers with a prefix, such as thg:TCELL_1034, appear to be sequence matches in KEGG and can belong to other species.

- Pyridoxol + NADP ⇌ Pyridoxal + NADPH + H+ in the cytosol. PYRIDOXINE-4-DEHYDROGENASE-RXN (EC 1.1.1.65), encoded by thg:TCELL_1034 or pac:PPA0555.
- ATP + Pyridoxal ⇌ Pyridoxal phosphate + ADP + H+ in the cytosol. Rxnbwi-11.D (EC 2.7.1.35), encoded by pacc:PAC1_08815.
- 4-(Phosphonooxy)-threonine + H2O → 4-Hydroxy-L-threonine + Phosphate in the cytosol. O-Phospho-4-hydroxy-L-threonine phospho-lyase (adding water) (EC 4.2.3.1), encoded by pak:HMPREF0675_4320.
- ATP + Pyridoxol ⇌ Pyridoxine phosphate + ADP + H+ in the cytosol. 2.7.1.35 (Plastidal) (EC 2.7.1.-), encoded by pacc:PAC1_08815.
- PM + ATP ⇌ Pyridoxamine phosphate + ADP + H+ in the cytosol. 2.7.1.35 (Plastidal), encoded by pacc:PAC1_08815.
- 4-(Phosphonooxy)-threonine + 2-Oxoglutarate ⇌ 2-Oxo-3-hydroxy-4-phosphobutanoate + L-Glutamate in the cytosol. O-Phospho-4-hydroxy-L-threonine:2-oxoglutarate aminotransferase (EC 2.6.1.52), encoded by pak:HMPREF0675_3526.
- NAD + 4-(Phosphonooxy)-threonine ⇌ 2-Amino-3-oxo-4-phosphonooxybutyrate + NADH + H+ in the cytosol. NAD-dependent threonine 4-phosphate dehydrogenase (EC 1.1.1.262), encoded by rhj:HZY79_12550.
- H+ + 2-Amino-3-oxo-4-phosphonooxybutyrate → 3-Amino-2-oxopropyl phosphate + CO2 in the cytosol. rxn05116, encoded by rhj:HZY79_12550.

Subsystem: Vitamin B6 metabolism